One subsystem of SRR9275234.asm1 (Gibbons-Lab/2021_microbiome_course_data), a genome-scale metabolic model of an organism or community that the file does not name: 36 reactions and 18 genes.
The model file names no subsystems; reactions are grouped by the subsystem or pathway that their identifiers have in BiGG, VMH, KEGG or MetaCyc, so a group may be only a fragment of its pathway.

- D-Alanyl-D-alanine + H2O → 2 D-Alanine in the cytosol. D-alanine-D-alanine dipeptidase (EC 3.4.13.22), encoded by k141_665_5.
- L-alanine-L-glutamate + H2O → L-Alanine + L-Glutamate in the cytosol. L-alanyl-gamma-L-glutamate peptidase (EC 3.4.13.18), encoded by k141_268_10 or k141_751_3.
- H2O + Two disacharide linked murein units, tripeptide crosslinked tetrapeptide (A2pm->D-ala) (middle of chain) → Two linked disacharide tetrapeptide and tripeptide murein units (uncrosslinked, middle of chain) in the periplasm. Murein D,D-endopeptidase (murein3px4p) (periplasm), encoded by k141_17_7 or k141_537_2 or k141_81_16.
- Two linked disacharide tetrapeptide and tripeptide murein units (uncrosslinked, middle of chain) → N-Acetyl-D-glucosamine(anhydrous)N-Acetylmuramyl-tripeptide + N-Acetyl-D-glucosamine(anhydrous)N-Acetylmuramyl-tetrapeptide in the periplasm. Murein lytic transglycosylase (murein4p3p) (periplasm), encoded by k141_204_19 or k141_212_2 or k141_913_1.
- N-Acetyl-D-glucosamine(anhydrous)N-Acetylmuramyl-tripeptide + H2O → L-alanine-D-glutamate-meso-2,6-diaminoheptanedioate + N-Acetyl-D-glucosamine(anhydrous)N-Acetylmuramic acid in the periplasm. N-Acetyl-D-glucosamine(anhydrous)N-Acetylmuramyl-tripeptide amidase (periplasm), encoded by k141_904_3.
- L-alanine-D-glutamate-meso-2,6-diaminoheptanedioate [periplasm] + ATP [cytosol] + H2O [cytosol] → L-alanine-D-glutamate-meso-2,6-diaminoheptanedioate [cytosol] + ADP [cytosol] + H+ [cytosol] + Phosphate [cytosol]. Tripeptide (LalaDgluMdap) transport via ABC system (periplasm), encoded by k141_923_3.
- L-alanine-D-glutamate-meso-2,6-diaminoheptanedioate + ATP + UDP-N-acetylmuramate → ADP + H+ + Phosphate + UDP-N-acetylmuramoyl-L-alanyl-D-gamma-glutamyl-meso-2,6-diaminopimelate in the cytosol. UDP-N-acetylmuramate:L-alanyl-gamma-D-glutamyl-meso-diaminopimelate ligase, encoded by k141_301_11.
- N-Acetyl-D-glucosamine(anhydrous)N-Acetylmuramic acid [periplasm] + H+ [periplasm] → N-Acetyl-D-glucosamine(anhydrous)N-Acetylmuramic acid [cytosol] + H+ [cytosol]. GlcNAc-anhMurNAc transport in via proton symport (periplasm), encoded by k141_618_14.
- N-Acetyl-D-glucosamine(anhydrous)N-Acetylmuramic acid + H2O → N-Acetyl-D-glucosamine + 1,6-anhydrous-N-Acetylmuramate in the cytosol. N-Acetyl-D-glucosamine(anhydrous)N-Acetylmuramyl beta -1,4-N-acetylglucosaminidase, encoded by k141_698_5.
- N-Acetyl-D-glucosamine + ATP → N-Acetyl-D-glucosamine 6-phosphate + ADP + H+ in the cytosol. N-acetylglucosamine kinase (EC 2.7.1.59), encoded by k141_447_10.
- 1,6-anhydrous-N-Acetylmuramate + ATP + H2O → N-acetylmuramate 6-phosphate + ADP + H+ in the cytosol. 1,6-anhydrous-N-Acetylmuramate kinase, no gene assigned.
- N-Acetyl-D-glucosamine(anhydrous)N-Acetylmuramyl-tripeptide [periplasm] + H+ [periplasm] → N-Acetyl-D-glucosamine(anhydrous)N-Acetylmuramyl-tripeptide [cytosol] + H+ [cytosol]. GlcNAc-anhMurNAc tripeptide transport in via proton symport (periplasm), encoded by k141_618_14.
- N-Acetyl-D-glucosamine(anhydrous)N-Acetylmuramyl-tripeptide + H2O → L-alanine-D-glutamate-meso-2,6-diaminoheptanedioate + N-Acetyl-D-glucosamine(anhydrous)N-Acetylmuramic acid in the cytosol. N-Acetyl-D-glucosamine(anhydrous)N-Acetylmuramyl-tripeptide amidase, encoded by k141_904_3.
- N-Acetyl-D-glucosamine(anhydrous)N-Acetylmuramyl-tripeptide + H2O → N-Acetyl-D-glucosamine + 1,6-anhydrous-N-Acetylmuramyl-tripeptide in the cytosol. N-Acetyl-D-glucosamine(anhydrous)N-Acetylmuramyl-tripeptide beta -1,4-N-acetylglucosaminidase, encoded by k141_698_5.
- 1,6-anhydrous-N-Acetylmuramyl-tripeptide + H2O → L-alanine-D-glutamate-meso-2,6-diaminoheptanedioate + 1,6-anhydrous-N-Acetylmuramate in the cytosol. Anhydrous-N-Acetylmuramyl-tripeptide amidase, encoded by k141_904_3.
- N-Acetyl-D-glucosamine(anhydrous)N-Acetylmuramyl-tetrapeptide + H2O → L-alanine-D-glutamate-meso-2,6-diaminoheptanedioate-D-alanine + N-Acetyl-D-glucosamine(anhydrous)N-Acetylmuramic acid in the periplasm. N-Acetyl-D-glucosamine(anhydrous)N-Acetylmuramyl-tetrapeptide amidase (periplasm), encoded by k141_904_3.
- L-alanine-D-glutamate-meso-2,6-diaminoheptanedioate-D-alanine + H2O → L-alanine-D-glutamate-meso-2,6-diaminoheptanedioate + D-Alanine in the periplasm. Tetrapeptide L,D-carboxypeptidase (periplasm), encoded by k141_17_7.
- L-alanine-D-glutamate-meso-2,6-diaminoheptanedioate-D-alanine [periplasm] + ATP [cytosol] + H2O [cytosol] → L-alanine-D-glutamate-meso-2,6-diaminoheptanedioate-D-alanine [cytosol] + ADP [cytosol] + H+ [cytosol] + Phosphate [cytosol]. Tetrapeptide (LalaDgluMdapDala) transport via ABC system (periplasm), encoded by k141_923_3.
- L-alanine-D-glutamate-meso-2,6-diaminoheptanedioate-D-alanine + H2O → L-alanine-D-glutamate-meso-2,6-diaminoheptanedioate + D-Alanine in the cytosol. Tetrapeptide L,D-carboxypeptidase, encoded by k141_560_11.
- L-alanine-D-glutamate-meso-2,6-diaminoheptanedioate-D-alanine + ATP + UDP-N-acetylmuramate → ADP + H+ + Phosphate + UDP-N-acetylmuramoyl-L-alanyl-D-gamma-glutamyl-meso-2,6-diaminopimelate-D-alanine in the cytosol. UDP-N-acetylmuramate:L-alanyl-gamma-D-glutamyl-meso-diaminopimelate-D-alanine ligase, encoded by k141_301_11.
- H2O + UDP-N-acetylmuramoyl-L-alanyl-D-gamma-glutamyl-meso-2,6-diaminopimelate-D-alanine → D-Alanine + UDP-N-acetylmuramoyl-L-alanyl-D-gamma-glutamyl-meso-2,6-diaminopimelate in the cytosol. UDP-N-acetylmuramoyl-L-alanyl-D-gamma-glutamyl-meso-2,6-diaminopimelate-D-alanine L,D-carboxypeptidase, encoded by k141_560_11.
- N-Acetyl-D-glucosamine(anhydrous)N-Acetylmuramyl-tetrapeptide + H2O → D-Alanine + N-Acetyl-D-glucosamine(anhydrous)N-Acetylmuramyl-tripeptide in the periplasm. N-Acetyl-D-glucosamine(anhydrous)N-Acetylmuramyl-tetrapeptide L,D-carboxypeptidase (periplasmic), encoded by k141_17_7.
- N-Acetyl-D-glucosamine(anhydrous)N-Acetylmuramyl-tetrapeptide [periplasm] + H+ [periplasm] → N-Acetyl-D-glucosamine(anhydrous)N-Acetylmuramyl-tetrapeptide [cytosol] + H+ [cytosol]. GlcNAc-anhMurNAc tetrapeptide transport in via proton symport (periplasm), encoded by k141_618_14.
- N-Acetyl-D-glucosamine(anhydrous)N-Acetylmuramyl-tetrapeptide + H2O → L-alanine-D-glutamate-meso-2,6-diaminoheptanedioate-D-alanine + N-Acetyl-D-glucosamine(anhydrous)N-Acetylmuramic acid in the cytosol. N-Acetyl-D-glucosamine(anhydrous)N-Acetylmuramyl-tetrapeptide amidase, encoded by k141_904_3.
- N-Acetyl-D-glucosamine(anhydrous)N-Acetylmuramyl-tetrapeptide + H2O → D-Alanine + N-Acetyl-D-glucosamine(anhydrous)N-Acetylmuramyl-tripeptide in the cytosol. N-Acetyl-D-glucosamine(anhydrous)N-Acetylmuramyl-tetrapeptide L,D-carboxypeptidase, encoded by k141_560_11.
- N-Acetyl-D-glucosamine(anhydrous)N-Acetylmuramyl-tetrapeptide + H2O → N-Acetyl-D-glucosamine + 1,6-anhydrous-N-Acetylmuramyl-tetrapeptide in the cytosol. N-Acetyl-D-glucosamine(anhydrous)N-Acetylmuramyl-tetrapeptide beta -1,4-N-acetylglucosaminidase, encoded by k141_698_5.
- 1,6-anhydrous-N-Acetylmuramyl-tetrapeptide + H2O → L-alanine-D-glutamate-meso-2,6-diaminoheptanedioate-D-alanine + 1,6-anhydrous-N-Acetylmuramate in the cytosol. Anhydrous-N-Acetylmuramyl-tetrapeptide amidase, encoded by k141_904_3.
- 1,6-anhydrous-N-Acetylmuramyl-tetrapeptide + H2O → D-Alanine + 1,6-anhydrous-N-Acetylmuramyl-tripeptide in the cytosol. Anhydrous-N-Acetylmuramyl-tetrapeptide L,D-carboxypeptidase, encoded by k141_560_11.
- H2O + Two disacharide linked murein units, pentapeptide crosslinked tetrapeptide (A2pm->D-ala) (middle of chain) → Two linked disacharide pentapeptide and tetrapeptide murein units (uncrosslinked, middle of chain) in the periplasm. Murein D,D-endopeptidase (murein5px4p) (periplasm), encoded by k141_17_7 or k141_537_2 or k141_81_16.
- H2O + Three disacharide linked murein units (tetrapeptide crosslinked tetrapeptide (A2pm->D-ala) & tetrapeptide corsslinked tetrapeptide (A2pm->D-ala)) (middle of chain) → Three disacharide linked murein units (tetrapeptide crosslinked tetrapeptide (A2pm->D-ala), one uncrosslinked tetrapaptide) (middle of chain) in the periplasm. Murein D,D-endopeptidase (murein4px4px4p) (periplasm), encoded by k141_17_7 or k141_537_2 or k141_81_16.
- Three disacharide linked murein units (tetrapeptide crosslinked tetrapeptide (A2pm->D-ala), one uncrosslinked tetrapaptide) (middle of chain) → N-Acetyl-D-glucosamine(anhydrous)N-Acetylmuramyl-tetrapeptide + Two disacharide linked murein units, tetrapeptide corsslinked tetrapeptide (A2pm->D-ala) (middle of chain) in the periplasm. Murein lytic transglycosylase (murein4px4p4p) (periplasm), encoded by k141_204_19 or k141_212_2 or k141_913_1.
- H2O + Two disacharide linked murein units, tetrapeptide corsslinked tetrapeptide (A2pm->D-ala) (middle of chain) → Two linked disacharide tetrapeptide murein units (uncrosslinked, middle of chain) in the periplasm. Murein D,D-endopeptidase (murein4px4p) (periplasm), encoded by k141_17_7 or k141_537_2 or k141_81_16.
- Two linked disacharide tetrapeptide murein units (uncrosslinked, middle of chain) → 2 N-Acetyl-D-glucosamine(anhydrous)N-Acetylmuramyl-tetrapeptide in the periplasm. Murein lytic transglycosylase (murein4p4p) (periplasm), encoded by k141_204_19 or k141_212_2 or k141_913_1.
- H2O + Two disacharide linked murein units, tripeptide crosslinked tripeptide (A2pm->A2pm) (middle of chain) → Two linked disacharide tripeptide murein units (uncrosslinked, middle of chain) in the periplasm. Murein L,D-endopeptidase (murein3px3p) (periplasm), encoded by k141_537_2 or k141_672_3 or k141_6_4.
- Two linked disacharide tripeptide murein units (uncrosslinked, middle of chain) → 2 N-Acetyl-D-glucosamine(anhydrous)N-Acetylmuramyl-tripeptide in the periplasm. Murein lytic transglycosylase (murein3p3p) (periplasm), encoded by k141_204_19 or k141_212_2 or k141_913_1.
- H2O + Two disacharide linked murein units, pentapeptide corsslinked tripeptide (A2pm->A2pm) (middle of chain) → Two linked disacharide pentapeptide and tripeptide murein units (uncrosslinked, middle of chain) in the periplasm. Murein L,D-endopeptidase (murein5px3p) (periplasm), encoded by k141_537_2 or k141_672_3 or k141_6_4.

Subsystem: Murein Recycling